One subsystem of Path2Models BMID000000142435, a genome-scale metabolic model of Serratia marcescens FGI94: 31 reactions and 27 genes.
The model assigns no subsystems; reactions are grouped by the KEGG pathway of their KEGG reaction, so a group may be only a fragment of its pathway. Arrows are two-way because the pipeline did not curate directions.

- H2O + D-glyceraldehyde 3-phosphate + L-tryptophan zwitterion <=> L-serine + (1S,2R)-1-C-(indol-3-yl)glycerol 3-phosphate(2-) in the intracellular. L-serine hydro-lyase [adding 1-C-(indol-3-yl)glycerol 3-phosphate; L-tryptophan and glyceraldehyde-3-phosphate-forming] (EC 4.2.1.20), encoded by D781_2421 or D781_2422.
- indole + D-glyceraldehyde 3-phosphate <=> (1S,2R)-1-C-(indol-3-yl)glycerol 3-phosphate(2-) in the intracellular. (1S,2R)-1-C-(indol-3-yl)glycerol 3-phosphate D-glyceraldehyde-3-phosphate-lyase (EC 4.1.2.8, 4.2.1.20), encoded by D781_2422.
- H(+) + 1-(2-carboxylatophenylamino)-1-deoxy-D-ribulose 5-phosphate(3-) <=> CO(2) + H2O + (1S,2R)-1-C-(indol-3-yl)glycerol 3-phosphate(2-) in the intracellular. 1-(2-Carboxyphenylamino)-1-deoxy-D-ribulose-5-phosphate carboxy-lyase(cyclizing) (EC 4.1.1.48), encoded by D781_2420.
- H(+) + prephenate <=> CO(2) + H2O + keto-phenylpyruvate in the intracellular. prephenate hydro-lyase (decarboxylating; phenylpyruvate-forming) (EC 1.3.1.12, 4.2.1.51, 4.2.1.91), encoded by D781_4181 or D781_0841.
- H(+) + L-arogenate(1-) <=> CO(2) + H2O + L-phenylalanine in the intracellular. L-arogenate hydro-lyase (decarboxylating; L-phenylalanine-forming) (EC 4.2.1.51, 4.2.1.91), encoded by D781_4181 or D781_0841.
- prephenate + NAD(+) <=> NADH(2-) + CO(2) + 3-(4-hydroxyphenyl)pyruvate in the intracellular. Prephenate:NAD+ oxidoreductase(decarboxylating) (EC 1.3.1.12, 1.3.1.43, 1.3.1.52), encoded by D781_0840.
- 2-oxoglutarate + L-tyrosine zwitterion <=> 3-(4-hydroxyphenyl)pyruvate + L-glutamate in the intracellular. L-tyrosine:2-oxoglutarate aminotransferase (EC 2.6.1.1, 2.6.1.5, 2.6.1.57, 2.6.1.9), encoded by D781_1521 or D781_2185 or D781_4179.
- CO(2) + 3-(4-hydroxyphenyl)pyruvate + NADPH <=> NADP(+) + prephenate in the intracellular. Prephenate:NADP+ oxidoreductase(decarboxylating) (EC 1.3.1.13, 1.3.1.43), encoded by D781_0840.
- H(+) + NADPH + 3-Dehydroshikimate <=> NADP(+) + shikimate in the intracellular. Shikimate:NADP+ 3-oxidoreductase (EC 1.1.1.25, 1.1.1.282), encoded by D781_3969 or D781_4231 or D781_1610 or D781_2268.
- H(+) + 3-phosphoshikimate + ADP <=> ATP + shikimate in the intracellular. ATP:shikimate 3-phosphotransferase (EC 2.7.1.71), encoded by D781_0956 or D781_4325.
- 3-Dehydroshikimate + pyrroloquinoline quinol(3-) <=> pyrroloquinoline quinone + shikimate in the intracellular. Shikimate:pyrroloquinoline-quinone 3-oxidoreductase (EC 1.1.5.8, 1.1.99.25), encoded by D781_1610 or D781_2268 or D781_3969 or D781_4231.
- (-)-quinate + pyrroloquinoline quinone <=> (-)-3-dehydroquinate + pyrroloquinoline quinol(3-) in the intracellular. Quinate:pyrroloquinoline-quinone 3-oxidoreductase (EC 1.1.5.8, 1.1.99.25), encoded by D781_1610 or D781_2268.
- H2O + 3-Dehydroshikimate <=> (-)-3-dehydroquinate in the intracellular. 3-Dehydroquinate hydro-lyase (EC 4.2.1.10), encoded by D781_1921 or D781_4148.
- (-)-3-dehydroquinate + phosphate <=> 7-phospho-2-dehydro-3-deoxy-D-arabino-heptonate in the intracellular. 2-Dehydro-3-deoxy-D-arabino-heptonate 7-phosphate phosphate-lyase (cyclyzing) (EC 4.2.3.4, 4.6.1.3), encoded by D781_4324.
- H2O + D-erythrose 4-phosphate(2-) + phosphoenolpyruvate <=> 7-phospho-2-dehydro-3-deoxy-D-arabino-heptonate + phosphate in the intracellular. Phosphoenolpyruvate:D-erythrose-4-phosphate C-(1-carboxyvinyl)transferase (phosphate hydrolysing, 2-carboxy-2-oxoethyl-forming) (EC 2.5.1.54, 4.1.2.15), encoded by D781_0839 or D781_1217 or D781_2019.
- H(+) + NADH(2-) + 3-Dehydroshikimate <=> shikimate + NAD(+) in the intracellular. shikimate:NAD+ 3-oxidoreductase (EC 1.1.1.-, 1.1.1.25, 1.1.1.282), encoded by D781_1610 or D781_2268 or D781_3969 or D781_4231.
- H2O + NAD(+) + L-phenylalanine <=> H(+) + NADH(2-) + NH4(+) + keto-phenylpyruvate in the intracellular. L-phenylalanine:NAD+ oxidoreductase (deaminating) (EC 1.4.1.20, 1.4.1.9), encoded by D781_1521 or D781_2185 or D781_4179.
- H(+) + anthranilate + H2O + pyruvate <=> NH4(+) + chorismate(2-) in the intracellular. chorismate pyruvate-lyase (amino-accepting; anthranilate-forming) (EC 4.1.3.27), encoded by D781_2417 or D781_2418.
- chorismate(2-) + phosphate <=> 5-O-(1-carboxylatovinyl)-3-phosphonatoshikimate in the intracellular. 5-O-(1-Carboxyvinyl)-3-phosphoshikimate phosphate-lyase (chorismate-forming) (EC 4.2.3.5), encoded by D781_3161.
- 3-phosphoshikimate + phosphoenolpyruvate <=> 5-O-(1-carboxylatovinyl)-3-phosphonatoshikimate + phosphate in the intracellular. Phosphoenolpyruvate:3-phosphoshikimate 5-O-(1-carboxyvinyl)-transferase (EC 2.5.1.19), encoded by D781_1613.
- H(+) + anthranilate + pyruvate + L-glutamate <=> chorismate(2-) + L-glutamine zwitterion in the intracellular. Chorismate pyruvate-lyase (amino-accepting) (EC 4.1.3.27), encoded by D781_2417 or D781_2418.
- chorismate(2-) <=> prephenate in the intracellular. Chorismate pyruvatemutase (EC 5.4.99.5), encoded by D781_0840 or D781_0841 or D781_1900.
- oxaloacetate + L-arogenate(1-) <=> L-aspartate(1-) + prephenate in the intracellular. L-arogenate:2-oxoglutarate aminotransferase (EC 2.6.1.57, 2.6.1.78), encoded by D781_4179.
- H2O + dioxygen + L-phenylalanine <=> NH4(+) + keto-phenylpyruvate + hydrogen peroxide in the intracellular. L-Phenylalanine:oxygen oxidoreductase (deaminating) (EC 1.4.3.2), encoded by D781_1521 or D781_2185 or D781_4179.
- H(+) + H2O + dioxygen + L-tyrosine zwitterion <=> H(+) + NH4(+) + 3-(4-hydroxyphenyl)pyruvate + hydrogen peroxide in the intracellular. L-Tyrosine:oxygen oxidoreductase (deaminating) (EC 1.4.3.2), encoded by D781_1521 or D781_2185 or D781_4179.
- pyruvate + L-tyrosine zwitterion <=> 3-(4-hydroxyphenyl)pyruvate + L-alanine zwitterion in the intracellular. L-tyrosine:pyruvate aminotransferase (EC 2.6.1.58), encoded by D781_1521 or D781_2185 or D781_4179.
- pyruvate + L-phenylalanine <=> keto-phenylpyruvate + L-alanine zwitterion in the intracellular. L-phenylalanine:pyruvate aminotransferase (EC 2.6.1.58), encoded by D781_1521 or D781_2185 or D781_4179.
- 2-oxoglutarate + L-phenylalanine <=> keto-phenylpyruvate + L-glutamate in the intracellular. L-Phenylalanine:2-oxoglutarate aminotransferase (EC 2.6.1.1, 2.6.1.24, 2.6.1.42, 2.6.1.5, 2.6.1.57, 2.6.1.58, 2.6.1.60, 2.6.1.7, 2.6.1.9), encoded by D781_4179 or D781_1521 or D781_2185.
- H2O + L-tryptophan zwitterion <=> indole + L-serine in the intracellular. L-serine hydro-lyase (adding indole; L-tryptophan-forming) (EC 4.2.1.122, 4.2.1.20), encoded by D781_2421 or D781_2422.
- anthranilate + 5-phosphoribosyl diphosphate <=> diphosphate(3-) + N-(5-phosphonato-beta-D-ribosyl)anthranilate in the intracellular. N-(5-Phospho-D-ribosyl)anthranilate:pyrophosphate phosphoribosyl-transferase (EC 2.4.2.18), encoded by D781_2419.
- N-(5-phosphonato-beta-D-ribosyl)anthranilate <=> 1-(2-carboxylatophenylamino)-1-deoxy-D-ribulose 5-phosphate(3-) in the intracellular. N-(5-Phospho-beta-D-ribosyl)anthranilate ketol-isomerase (EC 5.3.1.24), encoded by D781_2420.

Genes: D781_2421, D781_2422, D781_1521, D781_2185, D781_4179, D781_0839, D781_1217, D781_2019, D781_3161, D781_2420, D781_2419, D781_2417, D781_2418, D781_0840, D781_0841, D781_1900, D781_4181, D781_1613, D781_0956, D781_4325, D781_3969, D781_4231, D781_1610, D781_2268, D781_1921, D781_4148, D781_4324

Subsystem: Phenylalanine, tyrosine and tryptophan biosynthesis